One subsystem of Path2Models BMID000000141800, a genome-scale metabolic model of Rhodopirellula baltica (strain SH1): 1 reaction and 1 gene.
The model assigns no subsystems; reactions are grouped by the KEGG pathway of their KEGG reaction, so a group may be only a fragment of its pathway. Arrows are two-way because the pipeline did not curate directions.

- isopenicillin N(1-) <=> penicillin N(1-) in the intracellular. R04147 (EC 5.1.1.17), encoded by RB7564.

Subsystem: Penicillin and cephalosporin biosynthesis